Curcumin Degradation (PW494532)

Organism: Escherichia coli str. K-12 substr. DH10B
Category: Metabolic
Propagated by homology from PW001896

Description:
Curcumin is metabolized by being reduced through a NADPH dependent curcumin reductase resulting in a dihydrocurcumin. This compound is then reduced again through a NADPH-dependent dihydrocurcumin reductase resulting in a tetrahydrocurcumin. It is not know yet how this compound enters E.coli